A KEGG organism pathway
Organism: Burkholderia pseudomallei MSHR305 (Prokaryotes > Bacteria > Betaproteobacteria > Burkholderia)
Genes are placed on KEGG's reference pathway by orthology. The organism may not use every step.

## Genes
ddpX (BDL_4245): D-alanyl-D-alanine dipeptidase [K08641; EC 3.4.13.22]
BDL_2398: D-alanine--D-alanine ligase family protein [K01921; EC 6.3.2.4]
alr (BDL_3369): alanine racemase [K01775; EC 5.1.1.1]
alr (BDL_3945): alanine racemase [K01775; EC 5.1.1.1]
murF (BDL_2392): UDP-N-acetylmuramoyl-tripeptide--D-alanyl-D-alanine ligase family protein [K01929; EC 6.3.2.10]
mraY (BDL_2393): phospho-N-acetylmuramoyl-pentapeptide-transferase [K01000; EC 2.7.8.13]
murG (BDL_2396): undecaprenyldiphospho-muramoylpentapeptide beta-N-acetylglucosaminyltransferase [K02563; EC 2.4.1.227]

This pathway is Vancomycin resistance - Burkholderia pseudomallei MSHR305.
KEGG pathway bpse01502
Class: Human Diseases > Drug resistance: antimicrobial
